A KEGG organism pathway
Organism: Candidatus Sodalis pierantonii (Prokaryotes > Bacteria > Enterobacteria > Sodalis)
Projected from a reference pathway through KEGG orthologs, so not all of it need apply to this organism.

## Reaction sequence 1
Step 1: GTP => 2,5-Diamino-6-(5-phospho-D-ribosylamino)pyrimidin-4(3H)-one. GTP + 4 H2O <=> Formate + 2,5-Diamino-6-(5-phospho-D-ribosylamino)pyrimidin-4(3H)-one + 2 Orthophosphate (R00425, EC 3.5.4.25). Catalysed by GTP cyclohydrolase II: ribA (SOPEG_2538).
Step 2: 2,5-Diamino-6-(5-phospho-D-ribosylamino)pyrimidin-4(3H)-one => 5-Amino-6-(5'-phosphoribosylamino)uracil. 2,5-Diamino-6-(5-phospho-D-ribosylamino)pyrimidin-4(3H)-one + H2O <=> 5-Amino-6-(5'-phosphoribosylamino)uracil + Ammonia (R03459, EC 3.5.4.26). Catalysed by diaminohydroxyphosphoribosylaminopyrimidine deaminase / 5-amino-6-(5-phosphoribosylamino)uracil reductase: ribD (SOPEG_4028).
Step 3: 5-Amino-6-(5'-phosphoribosylamino)uracil => 5-Amino-6-(5'-phospho-D-ribitylamino)uracil. 5-Amino-6-(5'-phospho-D-ribitylamino)uracil + NADP+ <=> 5-Amino-6-(5'-phosphoribosylamino)uracil + NADPH + H+ (R03458, EC 1.1.1.193). Catalysed by diaminohydroxyphosphoribosylaminopyrimidine deaminase / 5-amino-6-(5-phosphoribosylamino)uracil reductase: ribD.
Step 4: 5-Amino-6-(5'-phospho-D-ribitylamino)uracil => 5-Amino-6-(1-D-ribitylamino)uracil. 5-Amino-6-(5'-phospho-D-ribitylamino)uracil + H2O <=> 5-Amino-6-(1-D-ribitylamino)uracil + Orthophosphate (R07280, EC 3.1.3.104). Catalysed by FMN hydrolase / 5-amino-6-(5-phospho-D-ribitylamino)uracil phosphatase: yigB (SOPEG_0327).
Step 5: New starting compound: D-Ribulose 5-phosphate => L-3,4-Dihydroxybutan-2-one 4-phosphate. D-Ribulose 5-phosphate <=> L-3,4-Dihydroxybutan-2-one 4-phosphate + Formate (R07281, EC 4.1.99.12). Catalysed by 3,4-dihydroxy 2-butanone 4-phosphate synthase: ribB (SOPEG_1171).
Step 6: 5-Amino-6-(1-D-ribitylamino)uracil + L-3,4-Dihydroxybutan-2-one 4-phosphate => 6,7-Dimethyl-8-(D-ribityl)lumazine. 5-Amino-6-(1-D-ribitylamino)uracil + L-3,4-Dihydroxybutan-2-one 4-phosphate <=> 6,7-Dimethyl-8-(D-ribityl)lumazine + 2 H2O + Orthophosphate (R04457, EC 2.5.1.78). Catalysed by 6,7-dimethyl-8-ribityllumazine synthase: ribE (SOPEG_4027).
Step 7: 6,7-Dimethyl-8-(D-ribityl)lumazine => Riboflavin. 2 6,7-Dimethyl-8-(D-ribityl)lumazine <=> Riboflavin + 5-Amino-6-(1-D-ribitylamino)uracil (R00066, EC 2.5.1.9). Catalysed by riboflavin synthase: ribC (SOPEG_2374).
Step 8: Riboflavin => FMN. ATP + Riboflavin <=> ADP + FMN (R00549, EC 2.7.1.26). Catalysed by riboflavin kinase / FMN adenylyltransferase: ribF (SOPEG_1367).
Step 9: FMN => FAD. ATP + FMN <=> Diphosphate + FAD (R00161, EC 2.7.7.2). Catalysed by riboflavin kinase / FMN adenylyltransferase: ribF.

## Reaction sequence 2
Step 1: L-Glutamyl-tRNA(Glu) => (S)-4-Amino-5-oxopentanoate. L-Glutamyl-tRNA(Glu) + NADPH + H+ <=> (S)-4-Amino-5-oxopentanoate + tRNA(Glu) + NADP+ (R04109, EC 1.2.1.70). Catalysed by glutamyl-tRNA reductase: hemA (SOPEG_2481).
Step 2: (S)-4-Amino-5-oxopentanoate => 5-Aminolevulinate. 5-Aminolevulinate <=> (S)-4-Amino-5-oxopentanoate (R02272, EC 5.4.3.8). Catalysed by glutamate-1-semialdehyde 2,1-aminomutase: hemL (SOPEG_0986).
Step 3: 5-Aminolevulinate => Porphobilinogen. 2 5-Aminolevulinate <=> Porphobilinogen + 2 H2O (R00036, EC 4.2.1.24). Catalysed by porphobilinogen synthase: hemB (SOPEG_1510).
Step 4: Porphobilinogen => Hydroxymethylbilane. 4 Porphobilinogen + H2O <=> Hydroxymethylbilane + 4 Ammonia (R00084, EC 2.5.1.61). Catalysed by hydroxymethylbilane synthase: hemC (SOPEG_0333).
Step 5: Hydroxymethylbilane => Uroporphyrinogen III. Hydroxymethylbilane <=> Uroporphyrinogen III + H2O (R03165, EC 4.2.1.75). Catalysed by uroporphyrinogen-III synthase: hemD (SOPEG_0334).
Step 6: Uroporphyrinogen III => Precorrin 2. 2 S-Adenosyl-L-methionine + Uroporphyrinogen III <=> 2 S-Adenosyl-L-homocysteine + Precorrin 2 (R03194, EC 2.1.1.107). Catalysed by uroporphyrin-III C-methyltransferase / precorrin-2 dehydrogenase / sirohydrochlorin ferrochelatase: cysG (SOPEG_1019); uroporphyrin-III C-methyltransferase: hemX (SOPEG_0335).
Step 7: Precorrin 2 => Sirohydrochlorin. Precorrin 2 + NAD+ <=> Sirohydrochlorin + NADH + H+ (R03947, EC 1.3.1.76). Catalysed by uroporphyrin-III C-methyltransferase / precorrin-2 dehydrogenase / sirohydrochlorin ferrochelatase: cysG.
Step 8: Sirohydrochlorin => Siroheme. Siroheme + 2 H+ <=> Fe2+ + Sirohydrochlorin (R02864, EC 4.99.1.4). Catalysed by uroporphyrin-III C-methyltransferase / precorrin-2 dehydrogenase / sirohydrochlorin ferrochelatase: cysG.

## Reaction sequence 3 (genes listed for only part of it)
Step 1: GTP => Formamidopyrimidine nucleoside triphosphate. GTP + H2O <=> Formamidopyrimidine nucleoside triphosphate (R00428, EC 3.5.4.16). Catalysed by GTP cyclohydrolase IA: folE (SOPEG_2753).
Step 2: Formamidopyrimidine nucleoside triphosphate => 2,5-Diaminopyrimidine nucleoside triphosphate. Formamidopyrimidine nucleoside triphosphate + H2O <=> 2,5-Diaminopyrimidine nucleoside triphosphate + Formate (R05046, EC 3.5.4.16). Catalysed by GTP cyclohydrolase IA: folE.
Step 3: 2,5-Diaminopyrimidine nucleoside triphosphate <=> 2,5-Diamino-6-(5'-triphosphoryl-3',4'-trihydroxy-2'-oxopentyl)-amino-4-oxopyrimidine (R05048, EC 3.5.4.16). Catalysed by GTP cyclohydrolase IA: folE.
Step 4: 2,5-Diamino-6-(5'-triphosphoryl-3',4'-trihydroxy-2'-oxopentyl)-amino-4-oxopyrimidine => 7,8-Dihydroneopterin 3'-triphosphate. 7,8-Dihydroneopterin 3'-triphosphate + H2O <=> 2,5-Diamino-6-(5'-triphosphoryl-3',4'-trihydroxy-2'-oxopentyl)-amino-4-oxopyrimidine (R04639, EC 3.5.4.16). Catalysed by GTP cyclohydrolase IA: folE.
Step 5: 7,8-Dihydroneopterin 3'-triphosphate => Dihydroneopterin phosphate. 7,8-Dihydroneopterin 3'-triphosphate + H2O <=> Dihydroneopterin phosphate + Diphosphate (R04638, EC 3.6.1.67). Catalysed by dihydroneopterin triphosphate diphosphatase: nudB (SOPEG_2611).
Step 6: Dihydroneopterin phosphate => 7,8-Dihydroneopterin. Reaction R04621. No gene is listed for this step.
Step 7: 7,8-Dihydroneopterin => 6-(Hydroxymethyl)-7,8-dihydropterin. 7,8-Dihydroneopterin <=> Glycolaldehyde + 6-(Hydroxymethyl)-7,8-dihydropterin (R03504, EC 4.1.2.25). Catalysed by 7,8-dihydroneopterin aldolase/epimerase/oxygenase: folB (SOPEG_1180).
Step 8: 6-(Hydroxymethyl)-7,8-dihydropterin => 6-Hydroxymethyl-7,8-dihydropterin diphosphate. ATP + 6-(Hydroxymethyl)-7,8-dihydropterin <=> AMP + 6-Hydroxymethyl-7,8-dihydropterin diphosphate (R03503, EC 2.7.6.3). Catalysed by 2-amino-4-hydroxy-6-hydroxymethyldihydropteridine diphosphokinase: folK (SOPEG_0950).
Step 9: From the product of step 7: 6-(Hydroxymethyl)-7,8-dihydropterin => Dihydropteroate. 6-(Hydroxymethyl)-7,8-dihydropterin + 4-Aminobenzoate <=> Dihydropteroate + H2O (R03066, EC 2.5.1.15). Catalysed by dihydropteroate synthase: folP (SOPEG_1258).
Step 10: From the product of step 8: 6-Hydroxymethyl-7,8-dihydropterin diphosphate => Dihydropteroate. 6-Hydroxymethyl-7,8-dihydropterin diphosphate + 4-Aminobenzoate <=> Diphosphate + Dihydropteroate (R03067, EC 2.5.1.15). Catalysed by dihydropteroate synthase: folP.
Step 11: Dihydropteroate => Dihydrofolate. ATP + Dihydropteroate + L-Glutamate <=> ADP + Orthophosphate + Dihydrofolate (R02237, EC 6.3.2.12, 6.3.2.17). Catalysed by dihydrofolate synthase / folylpolyglutamate synthase: folC (SOPEG_2872).
Step 12: Dihydrofolate <=> Tetrahydrofolate. Tetrahydrofolate + NAD+ <=> Dihydrofolate + NADH + H+ (R00936, EC 1.5.1.3). Catalysed by dihydrofolate reductase: folA (SOPEG_1376). Alternatively: Tetrahydrofolate + NADP+ <=> Dihydrofolate + NADPH + H+ (R00939, EC 1.5.1.3). Catalysed by dihydrofolate reductase: folA.

## Reaction sequence 4
Step 1: UMP <=> UDP. ATP + UMP <=> ADP + UDP (R00158, EC 2.7.4.22). Catalysed by uridylate kinase: pyrH (SOPEG_3397).
Step 2: UDP <=> UTP. ATP + UDP <=> ADP + UTP (R00156, EC 2.7.4.6). Catalysed by nucleoside-diphosphate kinase: ndk (SOPEG_3107).
Step 3: UTP => CTP. ATP + UTP + Ammonia <=> ADP + Orthophosphate + CTP (R00571, EC 6.3.4.2). Catalysed by CTP synthase: pyrG (SOPEG_1011). Alternatively: ATP + UTP + L-Glutamine + H2O <=> ADP + Orthophosphate + CTP + L-Glutamate (R00573, EC 6.3.4.2). Catalysed by CTP synthase: pyrG.
Step 4: CTP <=> CDP. ATP + CDP <=> ADP + CTP (R00570, EC 2.7.4.6). Catalysed by nucleoside-diphosphate kinase: ndk.

## Reaction sequence 5
Step 1: L-Aspartate => Iminoaspartate. L-Aspartate + Oxygen <=> Iminoaspartate + Hydrogen peroxide (R00481, EC 1.4.3.16). Catalysed by L-aspartate oxidase: nadB (SOPEG_3220).
Step 2: Iminoaspartate => Quinolinate. Quinolinate + 2 H2O + Orthophosphate <=> Iminoaspartate + Glycerone phosphate (R04292, EC 2.5.1.72). Catalysed by quinolinate synthase: nadA (SOPEG_0708).
Step 3: Quinolinate => Nicotinate D-ribonucleotide. Nicotinate D-ribonucleotide + Diphosphate + CO2 <=> Quinolinate + 5-Phospho-alpha-D-ribose 1-diphosphate (R03348, EC 2.4.2.19). Catalysed by nicotinate-nucleotide pyrophosphorylase (carboxylating): nadC (SOPEG_2686).
Step 4: Nicotinate D-ribonucleotide => Deamino-NAD+. ATP + Nicotinate D-ribonucleotide <=> Diphosphate + Deamino-NAD+ (R03005, EC 2.7.7.18). Catalysed by nicotinate-nucleotide adenylyltransferase: nadD (SOPEG_1144).
Step 5: Deamino-NAD+ => NAD+. ATP + Deamino-NAD+ + Ammonia <=> AMP + Diphosphate + NAD+ (R00189, EC 6.3.1.5). Catalysed by NAD+ synthase: nadE (SOPEG_2273).

## Reaction sequence 6
Step 1: L-Valine <=> 3-Methyl-2-oxobutanoic acid. L-Valine + 2-Oxoglutarate <=> 3-Methyl-2-oxobutanoic acid + L-Glutamate (R01214, EC 2.6.1.42). Catalysed by branched-chain amino acid aminotransferase: ilvE (SOPEG_0393).
Step 2: 3-Methyl-2-oxobutanoic acid => 2-Dehydropantoate. 5,10-Methylenetetrahydrofolate + 3-Methyl-2-oxobutanoic acid + H2O <=> Tetrahydrofolate + 2-Dehydropantoate (R01226, EC 2.1.2.11). Catalysed by 3-methyl-2-oxobutanoate hydroxymethyltransferase: panB (SOPEG_0948).
Step 3: 2-Dehydropantoate => (R)-Pantoate. (R)-Pantoate + NADP+ <=> 2-Dehydropantoate + NADPH + H+ (R02472, EC 1.1.1.169). Catalysed by 2-dehydropantoate 2-reductase: SOPEG_3713.
Step 4: New starting compound: L-Aspartate => beta-Alanine. L-Aspartate <=> beta-Alanine + CO2 (R00489, EC 4.1.1.11). Catalysed by aspartate 1-decarboxylase: panD (SOPEG_0946).
Step 5: (R)-Pantoate + beta-Alanine => Pantothenate. ATP + (R)-Pantoate + beta-Alanine <=> AMP + Diphosphate + Pantothenate (R02473, EC 6.3.2.1). Catalysed by pantoate--beta-alanine ligase: panC (SOPEG_0947).

## Reaction sequence 7
Step 1: Pantothenate => D-4'-Phosphopantothenate. ATP + Pantothenate <=> ADP + D-4'-Phosphopantothenate (R03018, EC 2.7.1.33). Catalysed by type I pantothenate kinase: coaA (SOPEG_3599).
Step 2: D-4'-Phosphopantothenate => (R)-4'-Phosphopantothenoyl-L-cysteine. CTP + D-4'-Phosphopantothenate + L-Cysteine <=> CMP + Diphosphate + (R)-4'-Phosphopantothenoyl-L-cysteine (R04231, EC 6.3.2.5). Catalysed by phosphopantothenoylcysteine decarboxylase / phosphopantothenate---cysteine ligase: dfp (SOPEG_0869).
Step 3: (R)-4'-Phosphopantothenoyl-L-cysteine => Pantetheine 4'-phosphate. (R)-4'-Phosphopantothenoyl-L-cysteine <=> Pantetheine 4'-phosphate + CO2 (R03269, EC 4.1.1.36). Catalysed by phosphopantothenoylcysteine decarboxylase / phosphopantothenate---cysteine ligase: dfp.
Step 4: Pantetheine 4'-phosphate => Dephospho-CoA. ATP + Pantetheine 4'-phosphate <=> Diphosphate + Dephospho-CoA (R03035, EC 2.7.7.3). Catalysed by pantetheine-phosphate adenylyltransferase: coaD (SOPEG_0874).
Step 5: Dephospho-CoA => CoA. ATP + Dephospho-CoA <=> ADP + CoA (R00130, EC 2.7.1.24). Catalysed by dephospho-CoA kinase: coaE (SOPEG_2052).

## Reaction sequence 8
Step 1: IMP => N6-(1,2-Dicarboxyethyl)-AMP. GTP + IMP + L-Aspartate <=> GDP + Orthophosphate + N6-(1,2-Dicarboxyethyl)-AMP (R01135, EC 6.3.4.4). Catalysed by adenylosuccinate synthase: purA (SOPEG_1217).
Step 2: N6-(1,2-Dicarboxyethyl)-AMP => AMP. N6-(1,2-Dicarboxyethyl)-AMP <=> Fumarate + AMP (R01083, EC 4.3.2.2). Catalysed by adenylosuccinate lyase: purB (SOPEG_2312).
Step 3: AMP => ADP. ATP + AMP <=> 2 ADP (R00127, EC 2.7.4.3). Catalysed by adenylate kinase: adk (SOPEG_3975).
Step 4: ADP => ATP. ATP + NDP <=> ADP + Nucleoside triphosphate (R00331, EC 2.7.4.6). Catalysed by nucleoside-diphosphate kinase: ndk.

## Reaction sequence 9
Step 1: Octanoyl-[acp] => [Lipoyl-carrier protein E2]-N6-octanoyl-L-lysine. Octanoyl-[acp] + Lipoyl-carrier protein E2 <=> [Lipoyl-carrier protein E2]-N6-octanoyl-L-lysine + Acyl-carrier protein (R12427, EC 2.3.1.181). Catalysed by lipoyl(octanoyl) transferase: lipB (SOPEG_1136).
Step 2: [Lipoyl-carrier protein E2]-N6-octanoyl-L-lysine => Enzyme N6-(dihydrolipoyl)lysine. [Lipoyl-carrier protein E2]-N6-octanoyl-L-lysine + [Fe-S] cluster scaffold protein carrying a [4Fe-4S]2+ cluster + 2 S-Adenosyl-L-methionine + 2 Reduced [2Fe-2S] ferredoxin + 8 H+ <=> Enzyme N6-(dihydrolipoyl)lysine + [Fe-S] cluster scaffold protein + 2 Hydrogen sulfide + 4 Fe2+ + 2 L-Methionine + 2 5'-Deoxyadenosine + 2 Oxidized [2Fe-2S] ferredoxin (R12423, EC 2.8.1.8). Catalysed by lipoyl synthase: lipA (SOPEG_1135).
Step 3: From the substrate of step 1: Octanoyl-[acp] => [Glycine cleavage system H]-N6-octanoyl-L-lysine. Octanoyl-[acp] + Glycine cleavage system H <=> [Glycine cleavage system H]-N6-octanoyl-L-lysine + Acyl-carrier protein (R12428, EC 2.3.1.181). Catalysed by lipoyl(octanoyl) transferase: lipB.
Step 4: [Glycine cleavage system H]-N6-octanoyl-L-lysine => Dihydrolipoylprotein. [Glycine cleavage system H]-N6-octanoyl-L-lysine + [Fe-S] cluster scaffold protein carrying a [4Fe-4S]2+ cluster + 2 S-Adenosyl-L-methionine + 2 Reduced [2Fe-2S] ferredoxin + 8 H+ <=> Dihydrolipoylprotein + [Fe-S] cluster scaffold protein + 2 Hydrogen sulfide + 4 Fe2+ + 2 L-Methionine + 2 5'-Deoxyadenosine + 2 Oxidized [2Fe-2S] ferredoxin (R12424, EC 2.8.1.8). Catalysed by lipoyl synthase: lipA.

## Reaction sequence 10
Step 1: L-Glutamate => gamma-L-Glutamyl-L-cysteine. ATP + L-Glutamate + L-Cysteine <=> ADP + Orthophosphate + gamma-L-Glutamyl-L-cysteine (R00894, EC 6.3.2.2). Catalysed by glutamate---cysteine ligase: gshA (SOPEG_1066).
Step 2: gamma-L-Glutamyl-L-cysteine => Glutathione. ATP + gamma-L-Glutamyl-L-cysteine + Glycine <=> ADP + Orthophosphate + Glutathione (R00497, EC 6.3.2.3). Catalysed by glutathione synthase: gshB (SOPEG_3877).

## Reaction sequence 11 (genes listed for only part of it)
Step 1: L-Glutamate => L-Glutamyl-tRNA(Glu). tRNA(Glu) + L-Glutamate + ATP <=> L-Glutamyl-tRNA(Glu) + Diphosphate + AMP (R05578, EC 6.1.1.17). Catalysed by glutamyl-tRNA synthetase: gltX (SOPEG_2927).
Step 2: L-Glutamyl-tRNA(Glu) => (S)-4-Amino-5-oxopentanoate. Reaction R04109 (hemA), as in step 1 of reaction sequence 2.
Step 3: (S)-4-Amino-5-oxopentanoate => 5-Aminolevulinate. Reaction R02272 (hemL), as in step 2 of reaction sequence 2.
Step 4: 5-Aminolevulinate => Porphobilinogen. Reaction R00036 (hemB), as in step 3 of reaction sequence 2.
Step 5: Porphobilinogen => Hydroxymethylbilane. Reaction R00084 (hemC), as in step 4 of reaction sequence 2.
Step 6: Hydroxymethylbilane => Uroporphyrinogen III. Reaction R03165 (hemD), as in step 5 of reaction sequence 2.
Step 7: Uroporphyrinogen III => Coproporphyrinogen III. Reaction R03197. No gene is listed for this step.
Step 8: Coproporphyrinogen III => Protoporphyrinogen IX. Coproporphyrinogen III + Oxygen <=> Protoporphyrinogen IX + 2 CO2 + 2 H2O (R03220, EC 1.3.3.3). Catalysed by coproporphyrinogen III oxidase: hemF (SOPEG_2988).
Step 9: Protoporphyrinogen IX => Protoporphyrin. Protoporphyrinogen IX + 3 Quinone <=> Protoporphyrin + 3 Hydroquinone (R09489, EC 1.3.5.3). Catalysed by menaquinone-dependent protoporphyrinogen oxidase: hemG (SOPEG_3607).
Step 10: Protoporphyrin => Heme. Protoporphyrin + Fe2+ <=> Heme + 2 H+ (R00310, EC 4.98.1.1). Catalysed by protoporphyrin/coproporphyrin ferrochelatase: hemH (SOPEG_3974).

## Reaction sequence 12 (genes listed for only part of it)
Step 1: Chorismate <=> 4-Hydroxybenzoate. Reaction R01302. No gene is listed for this step.
Step 2: 4-Hydroxybenzoate + all-trans-Polyprenyl diphosphate => 4-Hydroxy-3-polyprenylbenzoate. all-trans-Polyprenyl diphosphate + 4-Hydroxybenzoate <=> 4-Hydroxy-3-polyprenylbenzoate + Diphosphate (R05000, EC 2.5.1.39). Catalysed by 4-hydroxybenzoate polyprenyltransferase: ubiA (SOPEG_3656).
Step 3: 4-Hydroxy-3-polyprenylbenzoate => 2-Polyprenylphenol. 2-Polyprenylphenol + CO2 <=> 4-Hydroxy-3-polyprenylbenzoate (R04985, EC 4.1.1.98). Catalysed by 4-hydroxy-3-polyprenylbenzoate decarboxylase: ubiD (SOPEG_3612); flavin prenyltransferase: ubiX2 (SOPEG_2868).
Step 4: 2-Polyprenylphenol => 2-Polyprenyl-6-hydroxyphenol. 2-Polyprenylphenol + NADPH + H+ + Oxygen <=> 2-Polyprenyl-6-hydroxyphenol + NADP+ + H2O (R08768, EC 1.14.13.240). Catalysed by 2-polyprenylphenol 6-hydroxylase: visC (SOPEG_3900).
Step 5: 2-Polyprenyl-6-hydroxyphenol => 2-Polyprenyl-6-methoxyphenol. 2-Polyprenyl-6-hydroxyphenol + S-Adenosyl-L-methionine <=> 2-Polyprenyl-6-methoxyphenol + S-Adenosyl-L-homocysteine (R08769, EC 2.1.1.222). Catalysed by 2-polyprenyl-6-hydroxyphenyl methylase / 3-demethylubiquinone-9 3-methyltransferase: ubiG (SOPEG_2811).
Step 6: 2-Polyprenyl-6-methoxyphenol => 2-Methoxy-6-all-trans-polyprenyl-1,4-benzoquinol. 2-Polyprenyl-6-methoxyphenol + Oxygen <=> 2-Methoxy-6-all-trans-polyprenyl-1,4-benzoquinol + H2O (R12658, EC 1.14.13.-). Catalysed by 2-octaprenyl-6-methoxyphenol hydroxylase: ubiH (SOPEG_3899).
Step 7: 2-Methoxy-6-all-trans-polyprenyl-1,4-benzoquinol => 5-Methoxy-2-methyl-3-(all-trans-polyprenyl)benzene-1,4-diol. S-Adenosyl-L-methionine + 2-Methoxy-6-all-trans-polyprenyl-1,4-benzoquinol <=> S-Adenosyl-L-homocysteine + 5-Methoxy-2-methyl-3-(all-trans-polyprenyl)benzene-1,4-diol (R09737, EC 2.1.1.201). Catalysed by demethylmenaquinone methyltransferase / 2-methoxy-6-polyprenyl-1,4-benzoquinol methylase: ubiE (SOPEG_3619).
Step 8: 5-Methoxy-2-methyl-3-(all-trans-polyprenyl)benzene-1,4-diol => 3-Demethylubiquinol. 5-Methoxy-2-methyl-3-(all-trans-polyprenyl)benzene-1,4-diol + Reduced acceptor + Oxygen <=> 3-Demethylubiquinol + Acceptor + H2O (R12067, EC 1.14.99.60). Catalysed by 3-demethoxyubiquinol 3-hydroxylase: ubiF (SOPEG_2006).
Step 9: 3-Demethylubiquinol => Ubiquinol. S-Adenosyl-L-methionine + 3-Demethylubiquinol <=> S-Adenosyl-L-homocysteine + Ubiquinol (R12657, EC 2.1.1.64). Catalysed by 2-polyprenyl-6-hydroxyphenyl methylase / 3-demethylubiquinone-9 3-methyltransferase: ubiG.

## Reaction sequence 13 (genes listed for only part of it)
Step 1: Malonyl-[acyl-carrier protein] => Malonyl-[acp] methyl ester. Reaction R09543. No gene is listed for this step.
Step 2: Malonyl-[acp] methyl ester => 3-Ketoglutaryl-[acp] methyl ester. Malonyl-[acp] methyl ester + Malonyl-[acyl-carrier protein] <=> 3-Ketoglutaryl-[acp] methyl ester + CO2 + Acyl-carrier protein (R10115, EC 2.3.1.179, 2.3.1.41). Catalysed by 3-oxoacyl-[acyl-carrier-protein] synthase I: fabB (SOPEG_2882); 3-oxoacyl-[acyl-carrier-protein] synthase II: fabF (SOPEG_2148).
Step 3: 3-Ketoglutaryl-[acp] methyl ester => 3-Hydroxyglutaryl-[acp] methyl ester. 3-Ketoglutaryl-[acp] methyl ester + NADPH + H+ <=> 3-Hydroxyglutaryl-[acp] methyl ester + NADP+ (R10116, EC 1.1.1.100). Catalysed by 3-oxoacyl-[acyl-carrier protein] reductase: fabG (SOPEG_2146).
Step 4: 3-Hydroxyglutaryl-[acp] methyl ester => Enoylglutaryl-[acp] methyl ester. 3-Hydroxyglutaryl-[acp] methyl ester <=> Enoylglutaryl-[acp] methyl ester + H2O (R10117, EC 4.2.1.59). Catalysed by 3-hydroxyacyl-[acyl-carrier-protein] dehydratase: fabZ (SOPEG_3388).
Step 5: Enoylglutaryl-[acp] methyl ester => Glutaryl-[acp] methyl ester. Enoylglutaryl-[acp] methyl ester + NADPH + H+ <=> Glutaryl-[acp] methyl ester + NADP+ (R10118, EC 1.3.1.10). Catalysed by enoyl-[acyl-carrier protein] reductase I: fabI (SOPEG_2551).
Step 6: Glutaryl-[acp] methyl ester => 3-Ketopimeloyl-[acp] methyl ester. Glutaryl-[acp] methyl ester + Malonyl-[acyl-carrier protein] <=> 3-Ketopimeloyl-[acp] methyl ester + CO2 + Acyl-carrier protein (R10119, EC 2.3.1.179, 2.3.1.41). Catalysed by 3-oxoacyl-[acyl-carrier-protein] synthase I: fabB; 3-oxoacyl-[acyl-carrier-protein] synthase II: fabF.
Step 7: 3-Ketopimeloyl-[acp] methyl ester => 3-Hydroxypimeloyl-[acp] methyl ester. 3-Ketopimeloyl-[acp] methyl ester + NADPH + H+ <=> 3-Hydroxypimeloyl-[acp] methyl ester + NADP+ (R10120, EC 1.1.1.100). Catalysed by 3-oxoacyl-[acyl-carrier protein] reductase: fabG.
Step 8: 3-Hydroxypimeloyl-[acp] methyl ester => Enoylpimeloyl-[acp] methyl ester. 3-Hydroxypimeloyl-[acp] methyl ester <=> Enoylpimeloyl-[acp] methyl ester + H2O (R10121, EC 4.2.1.59). Catalysed by 3-hydroxyacyl-[acyl-carrier-protein] dehydratase: fabZ.
Step 9: Enoylpimeloyl-[acp] methyl ester => Pimeloyl-[acyl-carrier protein] methyl ester. Enoylpimeloyl-[acp] methyl ester + NADPH + H+ <=> Pimeloyl-[acyl-carrier protein] methyl ester + NADP+ (R10122, EC 1.3.1.10). Catalysed by enoyl-[acyl-carrier protein] reductase I: fabI.
Step 10: Pimeloyl-[acyl-carrier protein] methyl ester => Pimeloyl-[acyl-carrier protein]. Reaction R09725. No gene is listed for this step.

## Reaction sequence 14 (genes listed for only part of it)
Step 1: Chorismate <=> 4-Hydroxybenzoate. Reaction R01302. No gene is listed for this step.
Step 2: 4-Hydroxybenzoate + all-trans-Polyprenyl diphosphate => 4-Hydroxy-3-polyprenylbenzoate. Reaction R05000 (ubiA), as in step 2 of reaction sequence 12.
Step 3: 4-Hydroxy-3-polyprenylbenzoate => 2-Polyprenylphenol. Reaction R04985 (ubiD, ubiX2), as in step 3 of reaction sequence 12.
Step 4: 2-Polyprenylphenol => 2-Polyprenyl-6-hydroxyphenol. 2-Polyprenylphenol + Prephenate + Acceptor <=> 2-Polyprenyl-6-hydroxyphenol + Phenylpyruvate + CO2 + Reduced acceptor (R13439, EC 1.97.1.15). Catalysed by 2-(all-trans-polyprenyl)phenol 6-hydroxylase (prephenate) UbiU: yhbU (SOPEG_1306).
Step 5: 2-Polyprenyl-6-hydroxyphenol => 2-Polyprenyl-6-methoxyphenol. Reaction R08769 (ubiG), as in step 5 of reaction sequence 12.
Step 6: 2-Polyprenyl-6-methoxyphenol => 2-Methoxy-6-all-trans-polyprenyl-1,4-benzoquinol. 2-Polyprenyl-6-methoxyphenol + Prephenate + Acceptor <=> 2-Methoxy-6-all-trans-polyprenyl-1,4-benzoquinol + Phenylpyruvate + CO2 + Reduced acceptor (R13440, EC 1.97.1.15). Catalysed by 2-(all-trans-polyprenyl)phenol 6-hydroxylase (prephenate) UbiU: yhbU.
Step 7: 2-Methoxy-6-all-trans-polyprenyl-1,4-benzoquinol => 5-Methoxy-2-methyl-3-(all-trans-polyprenyl)benzene-1,4-diol. Reaction R09737 (ubiE), as in step 7 of reaction sequence 12.
Step 8: 5-Methoxy-2-methyl-3-(all-trans-polyprenyl)benzene-1,4-diol => 3-Demethylubiquinol. 5-Methoxy-2-methyl-3-(all-trans-polyprenyl)benzene-1,4-diol + Prephenate + Acceptor <=> 3-Demethylubiquinol + Phenylpyruvate + CO2 + Reduced acceptor (R13441, EC 1.97.1.15). Catalysed by 2-(all-trans-polyprenyl)phenol 6-hydroxylase (prephenate) UbiU: yhbU.
Step 9: 3-Demethylubiquinol => Ubiquinol. Reaction R12657 (ubiG), as in step 9 of reaction sequence 12.

## Reaction sequence 15 (genes listed for only part of it)
Step 1: D-Erythrose 4-phosphate <=> 4-Phospho-D-erythronate. Reaction R01825. No gene is listed for this step.
Step 2: 4-Phospho-D-erythronate <=> 2-Oxo-3-hydroxy-4-phosphobutanoate. 4-Phospho-D-erythronate + NAD+ <=> 2-Oxo-3-hydroxy-4-phosphobutanoate + NADH + H+ (R04210, EC 1.1.1.290). Catalysed by erythronate-4-phosphate dehydrogenase: pdxB (SOPEG_2879).
Step 3: 2-Oxo-3-hydroxy-4-phosphobutanoate <=> O-Phospho-4-hydroxy-L-threonine. O-Phospho-4-hydroxy-L-threonine + 2-Oxoglutarate <=> 2-Oxo-3-hydroxy-4-phosphobutanoate + L-Glutamate (R05085, EC 2.6.1.52). Catalysed by phosphoserine aminotransferase: serC (SOPEG_2045).
Step 4: O-Phospho-4-hydroxy-L-threonine => 2-Amino-3-oxo-4-phosphonooxybutyrate. O-Phospho-4-hydroxy-L-threonine + NAD+ <=> 2-Amino-3-oxo-4-phosphonooxybutyrate + NADH + H+ (R05681, EC 1.1.1.262). Catalysed by 4-hydroxythreonine-4-phosphate dehydrogenase: pdxA (SOPEG_1380).
Step 5: 2-Amino-3-oxo-4-phosphonooxybutyrate => 3-Amino-2-oxopropyl phosphate. 2-Amino-3-oxo-4-phosphonooxybutyrate <=> 3-Amino-2-oxopropyl phosphate + CO2 (R07406, EC 1.1.1.262). Catalysed by 4-hydroxythreonine-4-phosphate dehydrogenase: pdxA.
Step 6: 3-Amino-2-oxopropyl phosphate => Pyridoxine phosphate. 3-Amino-2-oxopropyl phosphate + 1-Deoxy-D-xylulose 5-phosphate <=> Pyridoxine phosphate + Orthophosphate + 2 H2O (R05838, EC 2.6.99.2). Catalysed by pyridoxine 5-phosphate synthase: pdxJ (SOPEG_3135).
Step 7: Pyridoxine phosphate => Pyridoxal phosphate. Pyridoxine phosphate + Oxygen <=> Hydrogen peroxide + Pyridoxal phosphate (R00278, EC 1.4.3.5). Catalysed by pyridoxamine 5'-phosphate oxidase: pdxH (SOPEG_2363).

## Reaction sequence 16 (genes listed for only part of it)
Step 1: Sulfur-carrier protein => Adenylyl-[sulfur-carrier protein]. Reaction R07459. No gene is listed for this step.
Step 2: Adenylyl-[sulfur-carrier protein] => Thiocarboxy-[sulfur-carrier protein]. [Enzyme]-S-sulfanylcysteine + Adenylyl-[sulfur-carrier protein] + Reduced acceptor <=> AMP + Thiocarboxy-[sulfur-carrier protein] + [Enzyme]-cysteine + Acceptor (R07461, EC 2.8.1.4). Catalysed by tRNA uracil 4-sulfurtransferase: thiI (SOPEG_4019).
Step 3: New starting compound: L-Tyrosine => Iminoglycine. Reaction R10246. No gene is listed for this step.
Step 4: 1-Deoxy-D-xylulose 5-phosphate + Iminoglycine + Thiocarboxy-[sulfur-carrier protein] => 2-[(2R,5Z)-2-Carboxy-4-methylthiazol-5(2H)-ylidene]ethyl phosphate. Reaction R10247. No gene is listed for this step.
Step 5: 2-[(2R,5Z)-2-Carboxy-4-methylthiazol-5(2H)-ylidene]ethyl phosphate => 2-(2-Carboxy-4-methylthiazol-5-yl)ethyl phosphate. Reaction R09977. No gene is listed for this step.
Step 6: New starting compound: Aminoimidazole ribotide => 4-Amino-2-methyl-5-(phosphooxymethyl)pyrimidine. Aminoimidazole ribotide + S-Adenosyl-L-methionine <=> 4-Amino-2-methyl-5-(phosphooxymethyl)pyrimidine + 5'-Deoxyadenosine + L-Methionine + Formate + CO (R03472, EC 4.1.99.17). Catalysed by phosphomethylpyrimidine synthase: thiC (SOPEG_3553).
Step 7: 4-Amino-2-methyl-5-(phosphooxymethyl)pyrimidine => 4-Amino-5-hydroxymethyl-2-methylpyrimidine diphosphate. ATP + 4-Amino-2-methyl-5-(phosphooxymethyl)pyrimidine <=> ADP + 4-Amino-5-hydroxymethyl-2-methylpyrimidine diphosphate (R04509, EC 2.7.4.7). Catalysed by hydroxymethylpyrimidine/phosphomethylpyrimidine kinase: thiD (SOPEG_3054).
Step 8: 4-Amino-5-hydroxymethyl-2-methylpyrimidine diphosphate + 2-(2-Carboxy-4-methylthiazol-5-yl)ethyl phosphate => Thiamin monophosphate. 4-Amino-5-hydroxymethyl-2-methylpyrimidine diphosphate + 2-(2-Carboxy-4-methylthiazol-5-yl)ethyl phosphate <=> Thiamin monophosphate + Diphosphate + CO2 (R10712, EC 2.5.1.3). Catalysed by thiamine-phosphate pyrophosphorylase: thiE (SOPEG_3554).
Step 9: Thiamin monophosphate => Thiamin diphosphate. ATP + Thiamin monophosphate <=> ADP + Thiamin diphosphate (R00617, EC 2.7.4.16). Catalysed by thiamine-monophosphate kinase: thiL (SOPEG_4025).

## Reaction sequence 17 (genes listed for only part of it)
Step 1: L-Glutamine => Carbamoyl phosphate. 2 ATP + L-Glutamine + HCO3- + H2O <=> 2 ADP + Orthophosphate + L-Glutamate + Carbamoyl phosphate (R00575, EC 6.3.5.5). Catalysed by carbamoyl-phosphate synthase large subunit: carB (SOPEG_1375); carbamoyl-phosphate synthase small subunit: carA (SOPEG_1374).
Step 2: Carbamoyl phosphate => N-Carbamoyl-L-aspartate. Carbamoyl phosphate + L-Aspartate <=> Orthophosphate + N-Carbamoyl-L-aspartate (R01397, EC 2.1.3.2). Catalysed by aspartate carbamoyltransferase regulatory subunit: pyrI (SOPEG_2114).
Step 3: N-Carbamoyl-L-aspartate => (S)-Dihydroorotate. Reaction R01993. No gene is listed for this step.
Step 4: (S)-Dihydroorotate => Orotate. (S)-Dihydroorotate + Quinone <=> Orotate + Hydroquinone (R01868, EC 1.3.5.2). Catalysed by dihydroorotate dehydrogenase: pyrD (SOPEG_1625).
Step 5: Orotate + 5-Phospho-alpha-D-ribose 1-diphosphate => Orotidine 5'-phosphate. Orotidine 5'-phosphate + Diphosphate <=> Orotate + 5-Phospho-alpha-D-ribose 1-diphosphate (R01870, EC 2.4.2.10). Catalysed by orotate phosphoribosyltransferase: pyrE (SOPEG_0866).
Step 6: Orotidine 5'-phosphate => UMP. Orotidine 5'-phosphate <=> UMP + CO2 (R00965, EC 4.1.1.23). Catalysed by orotidine-5'-phosphate decarboxylase: pyrF (SOPEG_2542).

## Reaction sequence 18 (genes listed for only part of it)
Step 1: Tetrahydrofolate => 5,10-Methylenetetrahydrofolate. 5,10-Methylenetetrahydrofolate + Glycine + H2O <=> Tetrahydrofolate + L-Serine (R00945, EC 2.1.2.1). Catalysed by glycine hydroxymethyltransferase: glyA (SOPEG_3118).
Step 2: 5,10-Methylenetetrahydrofolate <=> 5,10-Methenyltetrahydrofolate. 5,10-Methylenetetrahydrofolate + NADP+ <=> 5,10-Methenyltetrahydrofolate + NADPH (R01220, EC 1.5.1.5). Catalysed by methylenetetrahydrofolate dehydrogenase (NADP+) / methenyltetrahydrofolate cyclohydrolase: folD (SOPEG_3955).
Step 3: 5,10-Methenyltetrahydrofolate <=> 10-Formyltetrahydrofolate. 5,10-Methenyltetrahydrofolate + H2O <=> 10-Formyltetrahydrofolate + H+ (R01655, EC 3.5.4.9). Catalysed by methylenetetrahydrofolate dehydrogenase (NADP+) / methenyltetrahydrofolate cyclohydrolase: folD.
Step 4: 10-Formyltetrahydrofolate => Tetrahydrofolate. Reaction R00943. No gene is listed for this step.

## Further reactions
Demethylmenaquinol => Menaquinol. Demethylmenaquinol + S-Adenosyl-L-methionine <=> Menaquinol + S-Adenosyl-L-homocysteine (R09736, EC 2.1.1.163). Catalysed by demethylmenaquinone methyltransferase / 2-methoxy-6-polyprenyl-1,4-benzoquinol methylase: ubiE.
Coproporphyrin III => Fe-coproporphyrin III. Fe-coproporphyrin III + 2 H+ <=> Coproporphyrin III + Fe2+ (R11329, EC 4.99.1.9). Catalysed by protoporphyrin/coproporphyrin ferrochelatase: hemH.
D-Fructose 6-phosphate => D-Mannose 6-phosphate. D-Mannose 6-phosphate <=> D-Fructose 6-phosphate (R00772, EC 5.3.1.8). Catalysed by mannose-6-phosphate isomerase: manA (SOPEG_2342).
D-Glucose 1-phosphate => UDP-glucose. UTP + D-Glucose 1-phosphate <=> Diphosphate + UDP-glucose (R00289, EC 2.7.7.9). Catalysed by UTP--glucose-1-phosphate uridylyltransferase: galU (SOPEG_1451).
UDP-glucose => UDP-glucuronate. UDP-glucose + H2O + 2 NAD+ <=> UDP-glucuronate + 2 NADH + 2 H+ (R00286, EC 1.1.1.22). Catalysed by UDPglucose 6-dehydrogenase: udg (SOPEG_1450).
GTP => (8S)-3',8-Cyclo-7,8-dihydroguanosine 5'-triphosphate. GTP + S-Adenosyl-L-methionine + Reduced acceptor <=> (8S)-3',8-Cyclo-7,8-dihydroguanosine 5'-triphosphate + 5'-Deoxyadenosine + L-Methionine + Acceptor (R09394, EC 4.1.99.22). Catalysed by GTP 3',8-cyclase: moaA (SOPEG_0504).
Chorismate => 4-Amino-4-deoxychorismate. Chorismate + L-Glutamine <=> 4-Amino-4-deoxychorismate + L-Glutamate (R01716, EC 2.6.1.85). Catalysed by para-aminobenzoate synthetase component II: pabA (SOPEG_0258); para-aminobenzoate synthetase component I: pabB (SOPEG_1670).
4-Amino-4-deoxychorismate => 4-Aminobenzoate. 4-Amino-4-deoxychorismate <=> 4-Aminobenzoate + Pyruvate (R05553, EC 4.1.3.38). Catalysed by 4-amino-4-deoxychorismate lyase: pabC (SOPEG_2149).
Heme => Heme O. Heme + H2O + trans,trans-Farnesyl diphosphate <=> Heme O + Diphosphate (R07411, EC 2.5.1.141). Catalysed by heme o synthase: cyoE (SOPEG_4014).
GTP => 7,8-Dihydroneopterin 3'-triphosphate. GTP + H2O <=> 7,8-Dihydroneopterin 3'-triphosphate + Formate (R00424, EC 3.5.4.16). Catalysed by GTP cyclohydrolase IA: folE.
4-Methyl-5-(2-phosphooxyethyl)thiazole + 4-Amino-5-hydroxymethyl-2-methylpyrimidine diphosphate => Thiamin monophosphate. 4-Amino-5-hydroxymethyl-2-methylpyrimidine diphosphate + 4-Methyl-5-(2-phosphooxyethyl)thiazole <=> Diphosphate + Thiamin monophosphate (R03223, EC 2.5.1.3). Catalysed by thiamine-phosphate pyrophosphorylase: thiE.
NAD+ => NADP+. ATP + NAD+ <=> ADP + NADP+ (R00104, EC 2.7.1.23). Catalysed by NAD+ kinase: ppnK (SOPEG_3228).
Dihydrofolate <=> Folate. Dihydrofolate + NAD+ <=> Folate + NADH + H+ (R02235, EC 1.5.1.3). Catalysed by dihydrofolate reductase: folA.
Folate => Tetrahydrofolate. Tetrahydrofolate + 2 NAD+ <=> Folate + 2 NADH + 2 H+ (R00937, EC 1.5.1.3). Catalysed by dihydrofolate reductase: folA.
Tetrahydrofolate <=> THF-L-glutamate. ATP + Tetrahydrofolate + L-Glutamate <=> ADP + Orthophosphate + THF-L-glutamate (R00942, EC 6.3.2.17). Catalysed by dihydrofolate synthase / folylpolyglutamate synthase: folC.
Folate => Tetrahydrofolate. Tetrahydrofolate + 2 NADP+ <=> Folate + 2 NADPH + 2 H+ (R00940, EC 1.5.1.3). Catalysed by dihydrofolate reductase: folA.
Dihydrofolate <=> Folate. Dihydrofolate + NADP+ <=> Folate + NADPH + H+ (R02236, EC 1.5.1.3). Catalysed by dihydrofolate reductase: folA.
UDP-glucuronate <=> UDP-D-galacturonate (R01385, EC 5.1.3.6). Catalysed by UDP-glucuronate 4-epimerase: uge (SOPEG_1449).
Thiamine => 5-(2-Hydroxyethyl)-4-methylthiazole + 4-Amino-5-hydroxymethyl-2-methylpyrimidine. Thiamine + H2O <=> 4-Amino-5-hydroxymethyl-2-methylpyrimidine + 5-(2-Hydroxyethyl)-4-methylthiazole + H+ (R02133, EC 3.5.99.2). Catalysed by thiaminase (transcriptional activator TenA): SOPEG_1555.
4-Amino-5-hydroxymethyl-2-methylpyrimidine => 4-Amino-2-methyl-5-(phosphooxymethyl)pyrimidine. ATP + 4-Amino-5-hydroxymethyl-2-methylpyrimidine <=> ADP + 4-Amino-2-methyl-5-(phosphooxymethyl)pyrimidine (R03471, EC 2.7.1.49). Catalysed by hydroxymethylpyrimidine/phosphomethylpyrimidine kinase: thiD.
5-(2-Hydroxyethyl)-4-methylthiazole => 4-Methyl-5-(2-phosphooxyethyl)thiazole. ATP + 5-(2-Hydroxyethyl)-4-methylthiazole <=> ADP + 4-Methyl-5-(2-phosphooxyethyl)thiazole (R04448, EC 2.7.1.50). Catalysed by hydroxyethylthiazole kinase: thiM (SOPEG_3055).
Enzyme N6-(dihydrolipoyl)lysine <=> Enzyme N6-(lipoyl)lysine. Enzyme N6-(dihydrolipoyl)lysine + NAD+ <=> Enzyme N6-(lipoyl)lysine + NADH + H+ (R07618, EC 1.8.1.4). Catalysed by dihydrolipoyl dehydrogenase: lpdA (SOPEG_2669).
Pyridoxal <=> Pyridoxal phosphate. ATP + Pyridoxal <=> ADP + Pyridoxal phosphate (R00174, EC 2.7.1.35). Catalysed by pyridoxine kinase: pdxY (SOPEG_2361).
L-Methionine => S-Adenosyl-L-methionine. Orthophosphate + Diphosphate + S-Adenosyl-L-methionine <=> ATP + L-Methionine + H2O (R00177, EC 2.5.1.6). Catalysed by S-adenosylmethionine synthetase: metK (SOPEG_3883).
Pyridoxine <=> Pyridoxine phosphate. ATP + Pyridoxine <=> ADP + Pyridoxine phosphate (R01909, EC 2.7.1.35). Catalysed by pyridoxine kinase: pdxY.
L-Cysteine => [Enzyme]-S-sulfanylcysteine. [Enzyme]-cysteine + L-Cysteine <=> [Enzyme]-S-sulfanylcysteine + L-Alanine (R07460, EC 2.8.1.7). Catalysed by cysteine desulfurase: iscS (SOPEG_3111).
Octanoic acid => [Lipoyl-carrier protein E2]-N6-octanoyl-L-lysine. ATP + Octanoic acid + Lipoyl-carrier protein E2 <=> [Lipoyl-carrier protein E2]-N6-octanoyl-L-lysine + AMP + Diphosphate (R12429, EC 6.3.1.20). Catalysed by lipoate---protein ligase: lplA (SOPEG_2401).
7,8-Dihydrobiopterin => Tetrahydrobiopterin. Tetrahydrobiopterin + NADP+ <=> 7,8-Dihydrobiopterin + NADPH + H+ (R11765, EC 1.5.1.3). Catalysed by dihydrofolate reductase: folA.
THF-polyglutamate <=> THF-polyglutamate. ATP + THF-polyglutamate(n) + L-Glutamate <=> ADP + Orthophosphate + THF-polyglutamate(n+1) (R04241, EC 6.3.2.17). Catalysed by dihydrofolate synthase / folylpolyglutamate synthase: folC.

The pathway described above: Biosynthesis of cofactors - Candidatus Sodalis pierantonii
KEGG pathway pes01240
Class: Pathway map

## Modules complete in this genome
Riboflavin biosynthesis, plants and bacteria, GTP => riboflavin/FMN/FAD (M00125)
Tetrahydrofolate biosynthesis, GTP => THF (M00126)
Adenine ribonucleotide biosynthesis, IMP => ADP,ATP (M00049)
Pyrimidine ribonucleotide biosynthesis, UMP => UDP/UTP,CDP/CTP (M00052)
NAD biosynthesis, aspartate => quinolinate => NAD (M00115)
Glutathione biosynthesis, glutamate => glutathione (M00118)
Pantothenate biosynthesis, valine/L-aspartate => pantothenate (M00119)
Coenzyme A biosynthesis, pantothenate => CoA (M00120)
Siroheme biosynthesis, glutamyl-tRNA => siroheme (M00846)
Lipoic acid biosynthesis, plants and bacteria, octanoyl-ACP => dihydrolipoyl-E2/H (M00881)
